Folate Metabolism in an organism or community that the file does not name
Subsystem of NL_bin_18_pep (JianfengLiu1/Biohydrogen_GEMs_iMeta), a genome-scale metabolic model of an organism or community that the file does not name. It holds 12 reactions and 14 genes.
The model file names no subsystems; reactions are grouped by the subsystem or pathway that their identifiers have in BiGG, VMH, KEGG or MetaCyc, so a group may be only a fragment of its pathway.

1. Formate-tetrahydrofolate ligase, EC 6.3.4.3
   ATP + Formate + 5,6,7,8-Tetrahydrofolate => 10-Formyltetrahydrofolate + ADP + Phosphate  (cytosol)
   Genes: NL_bin_18_GM001434

2. Methenyltetrahydrofolate cyclohydrolase, EC 1.5.1.15, 3.5.4.9
   H2O + 5,10-Methenyltetrahydrofolate <=> 10-Formyltetrahydrofolate + H+  (cytosol)
   Genes: NL_bin_18_GM000949 or NL_bin_18_GM001434 or NL_bin_18_GM001435

3. Glycolaldehyde dehydrogenase, EC 1.2.1.21
   Glycolaldehyde + H2O + NAD+ => Glycolate + 2 H+ + NADH  (cytosol)
   Genes: NL_bin_18_GM000581

4. Glycine Cleavage System, EC 1.4.4.2, 1.8.1.4, 2.1.2.10
   Glycine + NAD+ + 5,6,7,8-Tetrahydrofolate => CO2 + 5,10-Methylenetetrahydrofolate + NADH + Ammonium  (cytosol)
   Genes: NL_bin_18_GM001050 or (NL_bin_18_GM001042 and NL_bin_18_GM001044 and NL_bin_18_GM001045 and NL_bin_18_GM001050) or (NL_bin_18_GM001042 and NL_bin_18_GM001043 and NL_bin_18_GM001044 and NL_bin_18_GM001045 and NL_bin_18_GM001050)

5. Methylenetetrahydrofolate dehydrogenase (NADP), EC 1.5.1.5
   5,10-Methylenetetrahydrofolate + NADP+ <=> 5,10-Methenyltetrahydrofolate + NADPH  (cytosol)
   Genes: NL_bin_18_GM001435

6. Tetrahydrofolate aminomethyltransferase, EC 2.1.2.10
   H2O + 5,10-Methenyltetrahydrofolate => 5-Formyltetrahydrofolate + H+  (cytosol)
   Genes: NL_bin_18_GM001540

7. 5 formethyltetrahydrofolate cyclo ligase, EC 6.3.3.2
   5-Formyltetrahydrofolate + ATP => ADP + 5,10-Methenyltetrahydrofolate + Phosphate  (cytosol)
   Genes: NL_bin_18_GM001317

8. Methylenetetrahydrofolate dehydrogenase  NAD, EC 1.5.1.15
   5,10-Methylenetetrahydrofolate + NAD+ => 5,10-Methenyltetrahydrofolate + NADH  (cytosol)
   Genes: NL_bin_18_GM001435

9. 5,10-methylenetetrahydrofolate reductase (NADH), EC 1.5.1.20
   2 H+ + 5,10-Methylenetetrahydrofolate + NADH => 5-Methyltetrahydrofolate + NAD+  (cytosol)
   Genes: NL_bin_18_GM000515

10. 5 10 methylenetetrahydrofolatereductase  NADPH, EC 1.5.1.20
   2 H+ + 5,10-Methylenetetrahydrofolate + NADPH => 5-Methyltetrahydrofolate + NADP+  (cytosol)
   Genes: NL_bin_18_GM000515

11. 2-amino-4-hydroxy-6-hydroxymethyldihydropteridine diphosphokinase
   2 Amino 4 hydroxy 6 hydroxymethyl 7 8 dihydropteridine + ATP => 2 Amino 4 hydroxy 6 hydroxymethyl 7 8 dihydropteridine diphosphate + AMP + H+  (cytosol)
   Genes: NL_bin_18_GM000091

12. Dihydropteroate synthase, EC 2.5.1.15
   2 Amino 4 hydroxy 6 hydroxymethyl 7 8 dihydropteridine diphosphate + 4-Aminobenzoate => Dihydropteroate + Diphosphate  (cytosol)
   Genes: NL_bin_18_GM000090

Genes: NL_bin_18_GM000090, NL_bin_18_GM001317, NL_bin_18_GM001434, NL_bin_18_GM000581, NL_bin_18_GM001050, NL_bin_18_GM001042, NL_bin_18_GM001044, NL_bin_18_GM001045, NL_bin_18_GM001043, NL_bin_18_GM000091, NL_bin_18_GM000949, NL_bin_18_GM001435, NL_bin_18_GM000515, NL_bin_18_GM001540